One subsystem of Lactobacillus reuteri strain UBA625 (Tjmoutinho/Lactobacillus), a genome-scale metabolic model of Limosilactobacillus reuteri: 6 reactions and 1 gene.
The model file names no subsystems; reactions are grouped by the subsystem or pathway that their identifiers have in BiGG, VMH, KEGG or MetaCyc, so a group may be only a fragment of its pathway.

1. hydroxycinnamoyl-CoA:anthocyanidin 3,5-diglucoside 5-O-glucoside-6'''-O-hydroxycinnamoyltransferase, EC 2.3.1.153
   4-Coumaroyl-CoA + Pelargonin ⇌ CoA + Pelargonidin 3-O-beta-D-glucoside 5-O-(6-coumaroyl-beta-D-glucoside)  (cytosol)
   Genes: 1598_._348_._peg_._538

2. hydroxycinnamoyl-CoA:anthocyanidin 3,5-diglucoside 5-O-glucoside-6'''-O-hydroxycinnamoyltransferase, EC 2.3.1.153
   Caffeoyl-CoA + Cyanin ⇌ CoA + Cyanidin 3-glucoside 5-caffeoylglucoside  (cytosol)
   Genes: 1598_._348_._peg_._538

3. hydroxycinnamoyl-CoA:anthocyanidin 3,5-diglucoside 5-O-glucoside-6'''-O-hydroxycinnamoyltransferase, EC 2.3.1.153
   Caffeoyl-CoA + Delphin ⇌ CoA + Delphinidin 3-glucoside 5-caffoyl-glucoside  (cytosol)
   Genes: 1598_._348_._peg_._538

4. hydroxycinnamoyl-CoA:anthocyanidin 3,5-diglucoside 5-O-glucoside-6'''-O-hydroxycinnamoyltransferase, EC 2.3.1.153
   4-Coumaroyl-CoA + Delphin ⇌ CoA + Delphinidin 3-O-beta-D-glucoside 5-O-(6-coumaroyl-beta-D-glucoside)  (cytosol)
   Genes: 1598_._348_._peg_._538

5. hydroxycinnamoyl-CoA:anthocyanidin 3,5-diglucoside 5-O-glucoside-6'''-O-hydroxycinnamoyltransferase, EC 2.3.1.153
   Caffeoyl-CoA + Pelargonin ⇌ CoA + Pelargonidin 3-glucoside 5-caffeoylglucoside  (cytosol)
   Genes: 1598_._348_._peg_._538

6. hydroxycinnamoyl-CoA:anthocyanidin 3,5-diglucoside 5-O-glucoside-6'''-O-hydroxycinnamoyltransferase, EC 2.3.1.153
   4-Coumaroyl-CoA + Cyanin ⇌ CoA + Cyanidin 3-O-beta-D-glucoside 5-O-(6-coumaroyl-beta-D-glucoside)  (cytosol)
   Genes: 1598_._348_._peg_._538

Subsystem: Anthocyanin biosynthesis